gapseq_com (YunliEricHsieh/IMIC): UMP biosynthesis III
Organism: an organism or community that the file does not name
10 reactions and 16 genes.
The model file names no subsystems; reactions are grouped by the subsystem or pathway that their identifiers have in BiGG, VMH, KEGG or MetaCyc, so a group may be only a fragment of its pathway.

1. Orotidine-5'-phosphate:diphosphate phospho-alpha-D-ribosyl-transferase
   PRPP-c0 + Orotate-c0 → H+-c0 + PPi-c0 + Orotidylic acid-c0  (c 8)
   Genes: HLX50_10080

2. orotidine-5'-phosphate carboxy-lyase (UMP-forming)
   H+-c0 + Orotidylic acid-c0 → UMP-c0 + CO2-c0  (c 8)
   Genes: HLX50_01105

3. carbamoyl-phosphate:L-aspartate carbamoyltransferase
   H+-c0 + N-Carbamoyl-L-aspartate-c0 + Phosphate-c0 → L-Aspartate-c0 + Carbamoylphosphate-c0  (c 8)
   Genes: HLX50_10965

4. carbamoyl-phosphate:L-aspartate carbamoyltransferase
   L-Aspartate-c0 + Carbamoylphosphate-c0 → H+-c0 + N-Carbamoyl-L-aspartate-c0 + Phosphate-c0  (c 8)
   Genes: HLX50_04935

5. (S)-dihydroorotate amidohydrolase
   H+-c0 + N-Carbamoyl-L-aspartate-c0 → S-Dihydroorotate-c0 + H2O-c0  (c 8)
   Genes: HLX50_11870

6. (S)-dihydroorotate amidohydrolase
   S-Dihydroorotate-c0 + H2O-c0 → H+-c0 + N-Carbamoyl-L-aspartate-c0  (c 8)
   Genes: HLX50_01315 or HLX50_08790 or HLX50_21035

7. L-Glutamine amidohydrolase
   L-Glutamine-c0 + H2O-c0 → NH3-c0 + L-Glutamate-c0  (c 8)

8. R07641
   2 ATP-c0 + H2CO3-c0 + NH3-c0 → 2 H+-c0 + Carbamoylphosphate-c0 + 2 ADP-c0 + Phosphate-c0  (c 8)
   Genes: HLX50_10105

9. hydrogen-carbonate:L-glutamine amido-ligase (ADP-forming, carbamate-phosphorylating)
   2 ATP-c0 + L-Glutamine-c0 + H2CO3-c0 + H2O-c0 → 2 H+-c0 + Carbamoylphosphate-c0 + 2 ADP-c0 + L-Glutamate-c0 + Phosphate-c0  (c 8)
   Genes: HLX50_09775 or HLX50_11705 or HLX50_18945

10. 5-fluorouridine monophosphate:diphosphate phospho-alpha-D-ribosyl-transferase
   PRPP-c0 + 5-FU-c0 → PPi-c0 + 5-Fluorouridine monophosphate-c0  (c 8)
   Genes: HLX50_03260 or HLX50_14990 or HLX50_20295 or HLX50_22670